One subsystem of 1089544.3 (emmamglass/ProbioticsAndWomensHealth), a genome-scale metabolic model of Amycolatopsis benzoatilytica AK 16/65: 11 reactions and 34 genes.
The model file names no subsystems; reactions are grouped by the subsystem or pathway that their identifiers have in BiGG, VMH, KEGG or MetaCyc, so a group may be only a fragment of its pathway.
Identifiers like dgi:Desgi_0526 are KEGG genes, often of other species, which seem to stand in for this genome's matching genes.

1. 2-Aminoadipic Aminotransferase, EC 2.6.1.39
   L-2-Aminoadipate + 2-Oxoglutarate ⇌ 2-Oxoadipate + L-Glutamate  (cytosol)
   Genes: dgi:Desgi_0526 or clb:Clo1100_2190 or ctm:Cabther_A1999 or kbs:EPA93_25850 or sti:Sthe_2225 or dai:Desaci_2415 or amyc:CU254_39230 or arq:BWQ92_11055 or abac:LuPra_01103 or kbs:EPA93_02230

2. Acetyl-L,L-diaminopimelate aminotransferase, EC 2.6.1.-
   N-acetyl-LL-2,6-diaminopimelate + 2-Oxoglutarate ⇌ L-2-Acetamido-6-oxopimelate + L-Glutamate  (cytosol)
   Genes: aac:Aaci_2836

3. N-Succinyl-L-2,6-Diaminoheptanedioate:2-Oxoglutarate Amino-Transferase, EC 2.6.1.17
   2-Oxoglutarate + N-Succinyl-L-2,6-diaminopimelate ⇌ L-Glutamate + N-Succinyl-L-2-amino-6-oxopimelate  (cytosol)
   Genes: amyc:CU254_00855 or amyc:CU254_22465

4. Succinyl-Coa:2,3,4,5-Tetrahydropyridine-2,6-Dicarboxylate N-Succinyltransferase, EC 2.3.1.117
   H2O + Succinyl-CoA + tetrahydrodipicolinate ⇌ N-Succinyl-L-2-amino-6-oxopimelate + CoA  (cytosol)
   Genes: amyc:CU254_03625 or slau:SLA_1436

5. N-Succinyl-LL-2,6-diaminoheptanedioate amidohydrolase, EC 3.5.1.18
   N-Succinyl-L-2,6-diaminopimelate + H2O ⇌ LL-2,6-Diaminopimelate + Succinate  (cytosol)
   Genes: ado:A6F68_00096 or cma:Cmaq_0553 or ppar:A8F97_12045 or sik:K710_1617 or tcb:TCARB_1585 or rca:Rcas_3180 or amyc:CU254_03635

6. DAPE, EC 5.1.1.7
   LL-2,6-Diaminopimelate ⇌ meso-2,6-Diaminopimelate  (cytosol)
   Genes: amyc:CU254_09725

7. DAP-decarboxylase, EC 4.1.1.20
   meso-2,6-Diaminopimelate + H+ → CO2 + L-Lysine  (cytosol)
   Genes: amyc:CU254_37380 or alo:CRK58265 or amyc:CU254_31435

8. Udp-N-Acetylmuramoyl-L-Alanyl-D-Glutamate:(L)-Meso-2,6-Diaminoheptanedioate Gamma-Ligase (Adp-Forming), EC 6.3.2.13
   ATP + meso-2,6-Diaminopimelate + UDP-N-acetylmuramoyl-L-alanyl-D-glutamate → UDP-N-acetylmuramoyl-L-alanyl-D-gamma-glutamyl-meso-2-6-diaminopimelate + ADP + Phosphate + H+  (cytosol)
   Genes: rer:RER_35570 or amyc:CU254_24635

9. UDP-N-acetylmuramoyl-L-alanyl-D-glutamyl-meso-2,6-diaminopimeloyl-D-alanyl-D-alanine synthetase, EC 6.3.2.10, 6.3.2.15
   UDP-N-acetylmuramoyl-L-alanyl-D-gamma-glutamyl-meso-2-6-diaminopimelate + ATP + Ala-Ala ⇌ UDP-N-acetylmuramoyl-L-alanyl-D-glutamyl-6-carboxy-L-lysyl-D-alanyl- D-alanine + ADP + Phosphate + H+  (cytosol)
   Genes: halk:CUU95_12670 or amyc:CU254_24630 or hmo:HM1_1592 or dsf:UWK_01734 or net:Neut_0907

10. (S)-2,3,4,5-tetrahydropyridine-2,6-dicarboxylate:NAD(P)+ oxidoreductase, EC 1.3.1.26
   tetrahydrodipicolinate + NAD ⇌ Dihydrodipicolinate + NADH + H+  (cytosol)
   Genes: amyc:CU254_24895

11. (S)-2,3,4,5-tetrahydropyridine-2,6-dicarboxylate:NAD(P)+ oxidoreductase, EC 1.3.1.26
   NADP + tetrahydrodipicolinate ⇌ NADPH + H+ + Dihydrodipicolinate  (cytosol)
   Genes: amyc:CU254_24895

Subsystem: Lysine biosynthesis